One subsystem of Path2Models BMID000000141285, a genome-scale metabolic model of Escherichia coli O9:H4 (strain HS): 19 reactions and 20 genes.
The model assigns no subsystems; reactions are grouped by the KEGG pathway of their KEGG reaction, so a group may be only a fragment of its pathway. Arrows are two-way because the pipeline did not curate directions.

reaction | equation | compartment | EC | gene rule | PMID
Acetyl-CoA:acetyl-CoA C-acetyltransferase | CoA + acetoacetyl-CoA(4-) <=> 2 acetyl-CoA(4-) | intracellular | 2.3.1.16, 2.3.1.9 | EcHS_A2365 or EcHS_A2991 | -
acetyl-CoA:propanoyl-CoA 2-C-acetyltransferase | CoA + 2-methylacetoacetyl-CoA(4-) <=> acetyl-CoA(4-) + propionyl-CoA(4-) | intracellular | 2.3.1.16, 2.3.1.9 | EcHS_A2493 or EcHS_A4068 | -
3-Hydroxyisopentyl-CoA hydro-lyase | H2O + 3-methylbut-2-enoyl-CoA <=> 3-hydroxyisovaleryl-CoA | intracellular | 4.2.1.17 | EcHS_A1480 or EcHS_A2492 or EcHS_A4069 | -
(2S,3S)-3-Hydroxy-2-methylbutanoyl-CoA hydro-liase | H2O + 2-methylbut-2-enoyl-CoA <=> (2S,3S)-3-hydroxy-2-methylbutanoyl-CoA(4-) | intracellular | 4.2.1.17 | EcHS_A1480 or EcHS_A2492 or EcHS_A4069 | -
(2S,3S)-3-hydroxy-2-methylbutanoyl-CoA:NAD+ oxidoreductase | H(+) + NADH(2-) + 2-methylacetoacetyl-CoA(4-) <=> (2S,3S)-3-hydroxy-2-methylbutanoyl-CoA(4-) + NAD(+) | intracellular | 1.1.1.178, 1.1.1.35 | EcHS_A2492 or EcHS_A4069 | -
enzyme N6-(dihydrolipoyl)lysine:NAD+ oxidoreductase | H(+) + NADH(2-) + Enzyme N6-(lipoyl)lysine <=> dihydrolipoylprotein + NAD(+) | intracellular | 1.8.1.4 | EcHS_A0120 or EcHS_A0773 or EcHS_A0774 or EcHS_A0118 or EcHS_A0119 | -
(S)-2-methylbutanoyl-CoA:enzyme N6-(dihydrolipoyl)lysine S-(2-methylbutanoyl)transferase | dihydrolipoylprotein + 2-methylbutanoyl-CoA <=> CoA + [Dihydrolipoyllysine-residue (2-methylpropanoyl)transferase] S-(2-methylbutanoyl)dihydrolipoyllysine | intracellular | 2.3.1.168 | EcHS_A0120 | -
R07604 | H(+) + [Dihydrolipoyllysine-residue (2-methylpropanoyl)transferase] S-(2-methylbutanoyl)dihydrolipoyllysine + Thiamine diphosphate <=> 2-Methyl-1-hydroxybutyl-TPP + Enzyme N6-(lipoyl)lysine | intracellular | 1.2.4.4 | EcHS_A0120 | -
R07603 | 2 H(+) + (S)-3-methyl-2-oxovalerate + Thiamine diphosphate <=> CO(2) + 2-Methyl-1-hydroxybutyl-TPP | intracellular | 1.2.4.4 | EcHS_A0120 | -
3-Hydroxy-2-methylpropanoate:NAD+ oxidoreductase | 3-hydroxy-2-isobutyrate + NAD(+) <=> H(+) + NADH(2-) + (S)-methylmalonate semialdehyde | intracellular | 1.1.1.31, 1.1.1.35 | EcHS_A2492 or EcHS_A4069 or MetaCyc_GHHI_4098_MONOMER | -
L-3-amino-isobutanoate:2-oxoglutarate aminotransferase | 2-oxoglutarate + (S)-3-aminoisobutyric acid zwitterion <=> L-glutamate + (S)-methylmalonate semialdehyde | intracellular | 2.6.1.22 | EcHS_A2797 or MetaCyc_GHHI_1408_MONOMER | -
L-Valine:2-oxoglutarate aminotransferase | 3-methyl-2-oxobutanoate + L-glutamate <=> L-valine zwitterion + 2-oxoglutarate | intracellular | 2.6.1.42, 2.6.1.6 | EcHS_A3987 or EcHS_A2439 or EcHS_A3775 or MetaCyc_GHHI_3980_MONOMER | -
L-Isoleucine:2-oxoglutarate aminotransferase | 2-oxoglutarate + L-isoleucine zwitterion <=> (S)-3-methyl-2-oxovalerate + L-glutamate | intracellular | 2.6.1.42, 2.6.1.67 | EcHS_A3987 or MetaCyc_GHHI_3980_MONOMER | -
L-Isoleucine:oxygen oxidoreductase (deaminating) | H2O + L-isoleucine zwitterion + dioxygen <=> NH4(+) + hydrogen peroxide + (S)-3-methyl-2-oxovalerate | intracellular | 1.4.3.2 | EcHS_A3987 | -
L-leucine:NAD+ oxidoreductase (deaminating) | H(+) + NADH(2-) + NH4(+) + 4-methyl-2-oxopentanoate <=> L-leucine zwitterion + H2O + NAD(+) | intracellular | 1.4.1.9 | EcHS_A3987 | -
L-Leucine:2-oxoglutarate aminotransferase | 4-methyl-2-oxopentanoate + L-glutamate <=> L-leucine zwitterion + 2-oxoglutarate | intracellular | 2.6.1.42, 2.6.1.6, 2.6.1.67 | EcHS_A3987 or MetaCyc_GHHI_3980_MONOMER | -
L-Valine:NAD+ oxidoreductase(deaminating) | H(+) + NADH(2-) + NH4(+) + 3-methyl-2-oxobutanoate <=> L-valine zwitterion + H2O + NAD(+) | intracellular | 1.4.1.23, 1.4.1.9 | EcHS_A2439 or EcHS_A3775 or EcHS_A3987 | -
(R)-Methylmalonyl-CoA CoA-carbonylmutase | succinyl-CoA(5-) <=> (R)-methylmalonyl-CoA(5-) | intracellular | 5.4.99.2 | EcHS_A3075 | -
(S)-3-Hydroxyisobutyryl-CoA hydro-lyase | H2O + methacrylyl-CoA <=> (S)-3-hydroxyisobutyryl-CoA | intracellular | 4.2.1.17 | EcHS_A1480 or EcHS_A2492 or EcHS_A4069 | -

Genes: EcHS_A0120, EcHS_A0773, EcHS_A0774, EcHS_A0118, EcHS_A0119, EcHS_A2365, EcHS_A2991, EcHS_A1480, EcHS_A2492, EcHS_A4069, EcHS_A3987, EcHS_A2439, EcHS_A3775, MetaCyc_GHHI_3980_MONOMER, EcHS_A2493, EcHS_A4068, MetaCyc_GHHI_4098_MONOMER, EcHS_A3075, EcHS_A2797, MetaCyc_GHHI_1408_MONOMER

Subsystem: Valine, leucine and isoleucine degradation